Geraniol degradation in Escherichia coli 99 0672
Subsystem of AGORA2 Escherichia coli 99 0672, a genome-scale metabolic model of Escherichia coli 99 0672, version 2.01. It holds 4 reactions and 8 genes.

1. geranyl-diphosphate diphosphate-lyase [(3R)-linalool-forming] (GDPDPL)
   Geranyl diphosphate + Water <=> (3R)-Linalool + Diphosphate  (cytosol)
   Genes: BD83_RS20100 or WP_000424181.1

2. geranial:NAD+ oxidoreductase (GRNLOR)
   Water + Nicotinamide adenine dinucleotide + trans-Citral <=> Geranic acid + 2 proton + Nicotinamide adenine dinucleotide - reduced  (cytosol)
   Genes: BD83_RS05725 or WP_000799956.1

3. 3-hydroxy-5-methylhex-4-enoyl-CoA:NAD+ oxidoreductase (HMHOR)
   3-Hydroxy-5-methylhex-4-enoyl-CoA + Nicotinamide adenine dinucleotide <=> 5-Methyl-3-oxo-4-hexenoyl-CoA + proton + Nicotinamide adenine dinucleotide - reduced  (cytosol)
   Genes: BD83_RS10725 or BD83_RS03380

4. 3-hydroxy-3-(4-methylpent-3-en-1-yl)glutaryl-CoA acetate-lyase (HMPGCOAAL)
   3-Hydroxy-3-(4-methylpent-3-en-1-yl)glutaryl-CoA <=> 7-Methyl-3-oxo-6-octenoyl-CoA + Acetate  (cytosol)
   Genes: BD83_RS06610 or WP_000224714.1